One subsystem of AGORA2 Escherichia coli P0304816 2, a genome-scale metabolic model of Escherichia coli P0304816 2, version 2.01: 14 reactions and 14 genes.

- 5-amino-1-(5-phospho-D-ribosyl)imidazole + H2O => 4-Amino-5-hydroxymethyl-2-methylpyrimidine + glycolaldehyde + 0.5 O2 + phosphate in the cytosol. 4-amino-5-hydroxymethyl-2-methylpyrimidine synthetase, encoded by ECP03048162_RS23875.
- 4-Amino-5-hydroxymethyl-2-methylpyrimidine + ATP => 4-Amino-2-methyl-5-phosphomethylpyrimidine + ADP + H+ in the cytosol. hydroxymethylpyrimidine kinase (ATP) (EC 2.7.1.49), encoded by ECP03048162_RS13645.
- 4-Amino-2-methyl-5-phosphomethylpyrimidine + ATP => 2-Methyl-4-amino-5-hydroxymethylpyrimidine diphosphate + ADP in the cytosol. phosphomethylpyrimidine kinase (EC 2.7.4.7), encoded by 1116178.3.2643_18.peg.
- 2-Methyl-4-amino-5-hydroxymethylpyrimidine diphosphate + 4-Methyl-5-(2-phosphoethyl)-thiazole + H+ => Diphosphate + Thiamin monophosphate in the cytosol. thiamine-phosphate diphosphorylase (EC 2.5.1.3), encoded by ECP03048162_RS23870.
- H2O + Thiamin monophosphate => phosphate + Thiamin in the cytosol. Thiamin Phosphatase (EC 3.1.3.1, 3.1.3.100, 3.1.3.2), no gene assigned.
- ATP + Thiamin => ADP + H+ + Thiamin monophosphate in the cytosol. thiamine kinase (EC 2.7.1.89), encoded by ECP03048162_RS08495.
- ATP + Thiamin monophosphate => ADP + Thiamine diphosphate in the cytosol. thiamine-phosphate kinase (EC 2.7.4.16), encoded by ECP03048162_RS04565.
- 2-Methyl-4-amino-5-hydroxymethylpyrimidine diphosphate + 4-Methyl-5-[2-(phosphonooxy)ethyl]-1,3-thiazole-2-carboxylate + 2 H+ <=> CO2 + Diphosphate + Thiamin monophosphate in the cytosol. Thiamine-phosphate diphosphorylase, encoded by 1116178.3.4643_5.peg.
- 5-amino-1-(5-phospho-D-ribosyl)imidazole + H2O + NAD+ => 4-Amino-2-methyl-5-phosphomethylpyrimidine + 2 Formate + 3 H+ + NADH in the cytosol. 4-amino-2-methyl-5-phosphomethylpyrimidine synthetase, no gene assigned.
- 5-amino-1-(5-phospho-D-ribosyl)imidazole + S-Adenosyl-L-methionine => 4-Amino-2-methyl-5-phosphomethylpyrimidine + carbon monoxide + 5-Deoxyadenosine + Formate + 2 H+ + L-methionine in the cytosol. 4-amino-2-methyl-5-phosphomethylpyrimidine synthetase, encoded by 1116178.3.4644_16.peg.
- 4-Methyl-5-(2-hydroxyethyl)-thiazole + ATP => 4-Methyl-5-(2-phosphoethyl)-thiazole + ADP + H+ in the cytosol. hydroxyethylthiazole kinase (EC 2.7.1.50), encoded by ECP03048162_RS13650.
- Adenylyl-[ThiS protein] + S-sulfanylcysteine-[IscS protein] + NADPH <=> AMP + HS-[IscS protein] + NADP+ + Thiocarboxy-[ThiS protein] in the cytosol. tRNA uracil 4-sulfurtransferase, encoded by 1116178.3.891_21.peg.
- 1-deoxy-D-xylulose 5-phosphate + Iminoglycine + Thiocarboxy-[ThiS protein] <=> 2-[(2R,5Z)-2-Carboxy-4-methylthiazol-5(2H)-ylidene]ethyl phosphate + 2 H2O + H+ + [ThiS protein] in the cytosol. Thiazole synthase, encoded by 1116178.3.4640.peg.
- ATP + L-cysteine + 1-deoxy-D-xylulose 5-phosphate + L-tyrosine => 4-Hydroxy-benzyl alcohol + 4-Methyl-5-(2-phosphoethyl)-thiazole + L-alanine + AMP + CO2 + H2O + H+ + Diphosphate in the cytosol. thiazole phosphate synthesis, encoded by ECP03048162_RS23865 and unknown genes and ECP03048162_RS23855 and ECP03048162_RS23860 and unknown gene.

Subsystem: Thiamine metabolism